One subsystem of 1236608.7 (emmamglass/PATHGENN), a genome-scale metabolic model of Moraxella catarrhalis BBH18: 6 reactions and 5 genes.
The model file names no subsystems; reactions are grouped by the subsystem or pathway that their identifiers have in BiGG, VMH, KEGG or MetaCyc, so a group may be only a fragment of its pathway.
The model names genes by KEGG entries, such as mct:MCR_0095. These are probably homologs, not this organism's own genes.

1. Phosphoadenylyl-Sulfate Reductase (Thioredoxin), EC 1.8.4.8
   3-phosphoadenylylsulfate + trdrd ⇌ Adenosine 3-5-bisphosphate + H+ + Sulfite + trdox  (cytosol)
   Genes: mct:MCR_0095 or tsl:A3L11_09775

2. thiosulfate:cyanide sulfurtranserase, EC 2.8.1.1
   HCN + H2S2O3 ⇌ Thiocyanate + H+ + Sulfite  (cytosol)
   Genes: svo:SVI_0091

3. alkanesulfonate, reduced-FMN:oxygen oxidoreductase, EC 1.14.14.5
   Alkanesulfonate + O2 + FMNH2 ⇌ H2O + FMN + Sulfite + RCHO  (cytosol)
   Genes: pam:PANA_1376

4. Amp,Sulfite:Acceptor Oxidoreductase (Adenosine-5'-Phosphosulfate-Forming), EC 1.8.99.2
   FAD + AMP + H+ + Sulfite → APS + FADH2  (cytosol)

5. Sulfite Reductase (Ferredoxin), EC 1.8.7.1
   6 H+ + Sulfite + 6 Reducedferredoxin → 3 H2O + H2S + 6 Oxidizedferredoxin  (cytosol)

6. hydrogen-sulfide:flavocytochrome c oxidoreductase, EC 1.8.2.3
   2 Cytochrome c3+ + H2S ⇌ S + H+ + 2 Cytochrome c2+  (cytosol)
   Genes: tvi:Thivi_1726

Genes: mct:MCR_0095, tsl:A3L11_09775, svo:SVI_0091, pam:PANA_1376, tvi:Thivi_1726

Subsystem: Sulfur metabolism